One subsystem of iZ_1308 (pascalaldo/bigg_models_data), a genome-scale metabolic model of an organism or community that the file does not name: 14 reactions and 13 genes.

1. S-adenosylhomocysteine nucleosidase, EC 3.2.2.9
   S-Adenosyl-L-homocysteine + H2O => S-Ribosyl-L-homocysteine + Adenine  (cytosol)
   Genes: Z0170

2. S-ribosylhomocysteine cleavage enzyme, EC 4.4.1.21
   S-Ribosyl-L-homocysteine => 4,5-dihydroxy-2,3-pentanedione + L-Homocysteine  (cytosol)
   Genes: Z3988

3. 4,5-dihydroxy-2,3-pentanedione cyclization (spontaneous)
   4,5-dihydroxy-2,3-pentanedione => (2R,4S)-2-methyl-2,4-dihydroxydihydrofuran-3-one  (cytosol)
   Genes: none (spontaneous)

4. (2R,4S)-2-methyl-2,3,3,4-tetrahydroxytetrahydrofuran synthesis (spontaneous)
   (2R,4S)-2-methyl-2,4-dihydroxydihydrofuran-3-one + H2O => (2R,4S)-2-methyl-2,3,3,4-tetrahydroxytetrahydrofuran  (cytosol)
   Genes: none (spontaneous)

5. 4 5 dihydroxy 2 3 pentanedione cyclization spontaneous
   4,5-dihydroxy-2,3-pentanedione => 4-hydroxy-5-methyl-3-2H-furanone + H2O  (cytosol)
   Genes: none (spontaneous)

6. methionine synthase, EC 2.1.1.13
   L-Homocysteine + 5-Methyltetrahydrofolate => 5,6,7,8-Tetrahydrofolate + H+ + L-Methionine  (cytosol)
   Genes: Z5610 or Z5351

7. methionine adenosyltransferase, EC 2.5.1.6
   H2O + ATP + L-Methionine => Diphosphate + Phosphate + S-Adenosyl-L-methionine  (cytosol)
   Genes: Z4287

8. methionine oxidation (spontaneous)
   Hydrogen peroxide + L-Methionine => H2O + L-Methionine Sulfoxide  (cytosol)
   Genes: none (spontaneous)

9. L-methionine-S-oxide reductase, EC 1.8.4.13, 1.8.4.14
   Reduced thioredoxin + L-Methionine Sulfoxide => H2O + Oxidized thioredoxin + L-Methionine  (cytosol)
   Genes: (Z5830 and Z3867) or (Z5830 and Z5291)

10. methionine oxidation 2 (spontaneous)
   Hydrogen peroxide + L-Methionine => L-methionine-R-sulfoxide + H2O  (cytosol)
   Genes: none (spontaneous)

11. L-methionine-R-sulfoxide reductase, EC 1.8.4.14
   Reduced thioredoxin + L-methionine-R-sulfoxide => H2O + Oxidized thioredoxin + L-Methionine  (cytosol)
   Genes: (Z2817 and Z3867) or (Z2817 and Z5291)

12. homoserine O-succinyltransferase, EC 2.3.1.46
   Succinyl-CoA + L-Homoserine => CoA + O-Succinyl-L-homoserine  (cytosol)
   Genes: Z5599

13. O-succinylhomoserine lyase (L-cysteine), EC 2.5.1.48
   L-Cysteine + O-Succinyl-L-homoserine => L-Cystathionine + H+ + Succinate  (cytosol)
   Genes: Z5494

14. cystathionine b-lyase, EC 4.4.1.8
   H2O + L-Cystathionine => L-Homocysteine + Pyruvate + Ammonium  (cytosol)
   Genes: Z2627 or Z4361

Subsystem: Methionine Metabolism